Pathway: Metabolic pathways - Deinococcus psychrotolerans (part 5 of 7)
KEGG pathway dph01100
Organism: Deinococcus psychrotolerans (Prokaryotes > Bacteria > Deinococcota > Deinococcus)
Derived from the reference map by orthology, which does not show that the pathway is active here.

[Further reactions]
  3-Oxo-5,6-dehydrosuberyl-CoA semialdehyde <=> 3-Oxo-5,6-dehydrosuberyl-CoA. 3-Oxo-5,6-dehydrosuberyl-CoA semialdehyde + NADP+ + H2O <=> 3-Oxo-5,6-dehydrosuberyl-CoA + NADPH + H+ (R09820, EC 1.2.1.91). Catalysed by oxepin-CoA hydrolase / 3-oxo-5,6-dehydrosuberyl-CoA semialdehyde dehydrogenase: paaZ.
  3-Oxo-5,6-dehydrosuberyl-CoA <=> 5-Carboxy-2-pentenoyl-CoA. 3-Oxo-5,6-dehydrosuberyl-CoA + CoA <=> 5-Carboxy-2-pentenoyl-CoA + Acetyl-CoA (R09839, EC 2.3.1.223). Catalysed by 2-(1,2-epoxy-1,2-dihydrophenyl)acetyl-CoA isomerase: EHF33_17040.
  3-Oxoadipyl-CoA <=> Succinyl-CoA. Succinyl-CoA + Acetyl-CoA <=> CoA + 3-Oxoadipyl-CoA (R00829, EC 2.3.1.16). Catalysed by acetyl-CoA acyltransferase: EHF33_09515, EHF33_11930.
  L-Tryptophan <=> L-Formylkynurenine. L-Tryptophan + Oxygen <=> L-Formylkynurenine (R00678, EC 1.13.11.11). Catalysed by tryptophan 2,3-dioxygenase: kynA (EHF33_08470).
  L-Formylkynurenine <=> L-Kynurenine. L-Formylkynurenine + H2O <=> Formate + L-Kynurenine (R01959, EC 3.5.1.9). Catalysed by arylformamidase: EHF33_05310.
  3-Hydroxy-L-kynurenine <=> 3-Hydroxyanthranilate. 3-Hydroxy-L-kynurenine + H2O <=> 3-Hydroxyanthranilate + L-Alanine (R02668, EC 3.7.1.3). Catalysed by kynureninase: kynU (EHF33_05305).
  Nicotinate D-ribonucleotide <=> Deamino-NAD+. ATP + Nicotinate D-ribonucleotide <=> Diphosphate + Deamino-NAD+ (R03005, EC 2.7.7.1). Catalysed by HTH-type transcriptional regulator, transcriptional repressor of NAD biosynthesis genes: EHF33_11735; bifunctional NMN adenylyltransferase/nudix hydrolase: EHF33_11705.
  [Dihydrolipoyllysine-residue (2-methylpropanoyl)transferase] S-(3-methylbutanoyl)dihydrolipoyllysine <=> 3-Methylbutanoyl-CoA + Enzyme N6-(dihydrolipoyl)lysine. 3-Methylbutanoyl-CoA + Enzyme N6-(dihydrolipoyl)lysine <=> CoA + [Dihydrolipoyllysine-residue (2-methylpropanoyl)transferase] S-(3-methylbutanoyl)dihydrolipoyllysine (R04097, EC 2.3.1.168). Catalysed by 2-oxoisovalerate dehydrogenase E2 component (dihydrolipoyl transacylase): EHF33_17365.
  3-Methylbutanoyl-CoA <=> 3-Methylcrotonyl-CoA. 3-Methylbutanoyl-CoA + FAD <=> 3-Methylcrotonyl-CoA + FADH2 (R04095, EC 1.3.8.7). Catalysed by acyl-CoA dehydrogenase: EHF33_12220, EHF33_17050.
  Oxaloacetate <=> L-Aspartate. L-Aspartate + 2-Oxoglutarate <=> Oxaloacetate + L-Glutamate (R00355, EC 2.6.1.1). Catalysed by aspartate aminotransferase: EHF33_04780.
  Anthraniloyl-CoA <=> 2-Methylquinolin-4-ol. Anthraniloyl-CoA + 2 Malonyl-CoA <=> 2-Methylquinolin-4-ol + 3 CO2 + 3 CoA (R12049, EC 2.3.1.-). Catalysed by acyl carrier protein: acpP (EHF33_07910).
  Indoleglycerol phosphate <=> Indole. Indoleglycerol phosphate <=> Indole + D-Glyceraldehyde 3-phosphate (R02340, EC 4.2.1.20). Catalysed by tryptophan synthase alpha chain: EHF33_02790; tryptophan synthase beta chain: trpB.
  Acetate <=> Acetyl-CoA. ATP + Acetate + CoA <=> AMP + Diphosphate + Acetyl-CoA (R00235, EC 6.2.1.1). Catalysed by acetyl-CoA synthetase: acs (EHF33_01005), EHF33_13490.
  Pyridoxine phosphate <=> Pyridoxal phosphate. Pyridoxine phosphate + Oxygen <=> Hydrogen peroxide + Pyridoxal phosphate (R00278, EC 1.4.3.5). Catalysed by pyridoxamine 5'-phosphate oxidase: pdxH (EHF33_13210).
  Thiamin monophosphate <=> Thiamine. Thiamin monophosphate + H2O <=> Thiamine + Orthophosphate (R02135, EC 3.1.3.1). Catalysed by alkaline phosphatase: EHF33_03810.
  Thiamine <=> Thiamin diphosphate. ATP + Thiamine <=> AMP + Thiamin diphosphate (R00619, EC 2.7.6.2). Catalysed by thiamine pyrophosphokinase: EHF33_05110.
  L-Threonine <=> 2-Oxobutanoate. L-Threonine <=> 2-Oxobutanoate + Ammonia (R00996, EC 4.3.1.19). Catalysed by threonine dehydratase: ilvA (EHF33_11015).
  (Gal)1 (GlcNAc)2 (S)1 <=> (Gal)1 (GlcNAc)1 (S)1. G13074 + H2O <=> G01391 + N-Acetyl-D-glucosamine (R07809, EC 3.2.1.52). Catalysed by hexosaminidase: EHF33_09340.
  (Gal)1 (GlcNAc)2 (S)2 <=> (Gal)1 (GlcNAc)1 (S)1. G13073 + H2O <=> G01391 + N-Acetyl-D-glucosamine 6-sulfate (R07810, EC 3.2.1.52). Catalysed by hexosaminidase: EHF33_09340.
  N-Acetyl-D-mannosamine <=> N-Acetyl-D-mannosamine 6-phosphate. ATP + N-Acetyl-D-mannosamine <=> ADP + N-Acetyl-D-mannosamine 6-phosphate (R02705, EC 2.7.1.60). Catalysed by N-acylmannosamine kinase: EHF33_11280, EHF33_19615.
  Ammonia <=> L-Glutamine. ATP + L-Glutamate + Ammonia <=> ADP + Orthophosphate + L-Glutamine (R00253, EC 6.3.1.2). Catalysed by glutamine synthetase: glnA (EHF33_03005), EHF33_03010, EHF33_18480.
  (2R)-O-Phospho-3-sulfolactate <=> (2R)-3-Sulfolactate. (2R)-O-Phospho-3-sulfolactate + H2O <=> (2R)-3-Sulfolactate + Orthophosphate (R05789, EC 3.1.3.71). Catalysed by 2-phosphosulfolactate phosphatase: EHF33_02335.
  (2R)-3-Sulfolactate <=> 3-Sulfopyruvate. (2R)-3-Sulfolactate + NAD+ <=> 3-Sulfopyruvate + NADH + H+ (R07136, EC 1.1.1.37). Catalysed by malate dehydrogenase: EHF33_07075.
  L-Arginine <=> L-Ornithine + Urea. L-Arginine + H2O <=> L-Ornithine + Urea (R00551, EC 3.5.3.1). Catalysed by arginase: rocF (EHF33_04020).
  L-Tyrosine <=> 3-(4-Hydroxyphenyl)pyruvate. L-Tyrosine + 2-Oxoglutarate <=> 3-(4-Hydroxyphenyl)pyruvate + L-Glutamate (R00734, EC 2.6.1.1, 2.6.1.9). Catalysed by aspartate aminotransferase: EHF33_04780; histidinol-phosphate aminotransferase: EHF33_11445, EHF33_19225.
  3-Oxopropanoate <=> Acetyl-CoA. 3-Oxopropanoate + CoA + NAD+ <=> Acetyl-CoA + CO2 + NADH + H+ (R00705, EC 1.2.1.18, 1.2.1.27). Catalysed by malonate-semialdehyde dehydrogenase (acetylating) / methylmalonate-semialdehyde dehydrogenase: EHF33_16930.
  3-Oxopropanoate <=> Acetyl-CoA. 3-Oxopropanoate + CoA + NADP+ <=> Acetyl-CoA + CO2 + NADPH + H+ (R00706, EC 1.2.1.18). Catalysed by malonate-semialdehyde dehydrogenase (acetylating) / methylmalonate-semialdehyde dehydrogenase: EHF33_16930.
  Acetoacetate <=> (R)-3-Hydroxybutanoate. (R)-3-Hydroxybutanoate + NAD+ <=> Acetoacetate + NADH + H+ (R01361, EC 1.1.1.30). Catalysed by 3-hydroxybutyrate dehydrogenase: EHF33_18925.
  L-Serine <=> Pyruvate. L-Serine <=> Pyruvate + Ammonia (R00220, EC 4.3.1.17, 4.3.1.19). Catalysed by L-serine dehydratase: sdaAB (EHF33_06155), EHF33_06160; threonine dehydratase: ilvA.
  S-Adenosyl-L-methionine <=> S-Adenosyl-L-homocysteine. S-Adenosyl-L-methionine + DNA cytosine <=> S-Adenosyl-L-homocysteine + 5-Methylcytosine in DNA (R04858, EC 2.1.1.37). Catalysed by DNA (cytosine-5)-methyltransferase 1: EHF33_01695.
  1D-myo-Inositol 3-phosphate <=> myo-Inositol. 1D-myo-Inositol 3-phosphate + H2O <=> myo-Inositol + Orthophosphate (R01187, EC 3.1.3.25). Catalysed by myo-inositol-1(or 4)-monophosphatase: EHF33_05020, EHF33_06770.
  1-Acyl-sn-glycerol 3-phosphate <=> Phosphatidate. Phosphatidate + CoA <=> 1-Acyl-sn-glycerol 3-phosphate + Acyl-CoA (R02241, EC 2.3.1.51). Catalysed by 1-acyl-sn-glycerol-3-phosphate acyltransferase: EHF33_10895, EHF33_16220.
  (S)-1-Pyrroline-5-carboxylate <=> L-Proline. L-Proline + NAD+ <=> (S)-1-Pyrroline-5-carboxylate + NADH + H+ (R01248, EC 1.5.1.2). Catalysed by pyrroline-5-carboxylate reductase: proC.
  3-(Methylthio)propanoyl-CoA <=> 3-(Methylthio)acryloyl-CoA. 3-(Methylthio)propanoyl-CoA + Acceptor <=> 3-(Methylthio)acryloyl-CoA + Reduced acceptor (R11130, EC 1.3.99.41). Catalysed by 3-(methylsulfanyl)propanoyl-CoA dehydrogenase: EHF33_04810.
  1,6-Anhydro-N-acetyl-beta-muramate <=> N-Acetylmuramic acid 6-phosphate. ATP + 1,6-Anhydro-N-acetyl-beta-muramate + H2O <=> ADP + N-Acetylmuramic acid 6-phosphate (R12755, EC 2.7.1.170). Catalysed by anhydro-N-acetylmuramic acid kinase: EHF33_17785.
  3-Phospho-D-glycerate <=> 3-Phosphonooxypyruvate. 3-Phospho-D-glycerate + NAD+ <=> 3-Phosphonooxypyruvate + NADH + H+ (R01513, EC 1.1.1.95). Catalysed by D-3-phosphoglycerate dehydrogenase / 2-oxoglutarate reductase: EHF33_07495.
  Chorismate <=> Prephenate (R01715, EC 5.4.99.5). Catalysed by 3-deoxy-7-phosphoheptulonate synthase / chorismate mutase: aroF.
  Prephenate <=> Phenylpyruvate. Prephenate <=> Phenylpyruvate + H2O + CO2 (R01373, EC 4.2.1.51). Catalysed by prephenate dehydratase: EHF33_08410.
  Phenylpyruvate <=> L-Phenylalanine. L-Phenylalanine + 2-Oxoglutarate <=> Phenylpyruvate + L-Glutamate (R00694, EC 2.6.1.1, 2.6.1.9). Catalysed by aspartate aminotransferase: EHF33_04780; histidinol-phosphate aminotransferase: EHF33_11445, EHF33_19225.
  Prephenate <=> 3-(4-Hydroxyphenyl)pyruvate. Prephenate + NAD+ <=> 3-(4-Hydroxyphenyl)pyruvate + CO2 + NADH + H+ (R01728, EC 1.3.1.12). Catalysed by prephenate dehydrogenase: EHF33_00790.
  1-Acylglycerol <=> Glycerol. 1-Acylglycerol + H2O <=> Glycerol + Fatty acid (R01351, EC 3.1.1.23). Catalysed by acylglycerol lipase: EHF33_12615.
  alpha-D-Glucose 6-phosphate <=> D-Glucose 1-phosphate. D-Glucose 1-phosphate <=> alpha-D-Glucose 6-phosphate (R00959, EC 5.4.2.2). Catalysed by phosphoglucomutase: EHF33_00805.
  Siroheme <=> 12,18-Didecarboxysiroheme. Siroheme <=> 12,18-Didecarboxysiroheme + 2 CO2 (R12000, EC 4.1.1.111). Catalysed by siroheme decarboxylase: EHF33_10890.
  L-Ornithine <=> D-Ornithine (R00672, EC 5.1.1.10). Catalysed by amino-acid racemase: EHF33_00365.
  L-Arogenate <=> L-Phenylalanine. L-Arogenate <=> L-Phenylalanine + H2O + CO2 (R00691, EC 4.2.1.51). Catalysed by prephenate dehydratase: EHF33_08410.
  O-Acetyl-L-serine + Hydrogen sulfide <=> L-Cysteine. O-Acetyl-L-serine + Hydrogen sulfide <=> L-Cysteine + Acetate (R00897, EC 2.5.1.47). Catalysed by cysteine synthase: cysK (EHF33_12560).
  UDP-N-acetyl-alpha-D-glucosamine <=> UDP-N-acetyl-D-mannosamine (R00420, EC 5.1.3.14). Catalysed by UDP-N-acetylglucosamine 2-epimerase (non-hydrolysing): EHF33_07695.
  UDP-alpha-D-galactose <=> UDP-alpha-D-galactofuranose (R00505, EC 5.4.99.9). Catalysed by UDP-galactopyranose mutase: glf (EHF33_09505).
  Hexadecanoic acid <=> Palmitoyl-CoA. ATP + Hexadecanoic acid + CoA <=> AMP + Palmitoyl-CoA + Diphosphate (R01280, EC 6.2.1.3). Catalysed by long-chain-fatty-acid---CoA ligase: EHF33_10830.
  Ubiquinone + NADH + H+ => Ubiquinol + NAD+. Ubiquinone + NADH + H+ + 4 H+ <=> Ubiquinol + NAD+ + 4 H+ (R11945, EC 7.1.1.2). Catalysed by NADH-quinone oxidoreductase subunit A: EHF33_01060; NADH-quinone oxidoreductase subunit B: EHF33_01065; NADH-quinone oxidoreductase subunit C: EHF33_01070; NADH-quinone oxidoreductase subunit D: nuoD (EHF33_01075); NADH-quinone oxidoreductase subunit E: nuoE (EHF33_01085); NADH-quinone oxidoreductase subunit F: nuoF (EHF33_01090); NADH-quinone oxidoreductase subunit G: nuoG (EHF33_01095); NADH-quinone oxidoreductase subunit H: nuoH (EHF33_01100); NADH-quinone oxidoreductase subunit I: nuoI (EHF33_01105); NADH-quinone oxidoreductase subunit J: EHF33_01110; NADH-quinone oxidoreductase subunit K: nuoK (EHF33_01115); NADH-quinone oxidoreductase subunit L: EHF33_01120; NADH-quinone oxidoreductase subunit M: EHF33_01125; NADH-quinone oxidoreductase subunit N: EHF33_01130.
  D-Ribose 5-phosphate <=> 5-Phospho-alpha-D-ribose 1-diphosphate. ATP + D-Ribose 5-phosphate <=> AMP + 5-Phospho-alpha-D-ribose 1-diphosphate (R01049, EC 2.7.6.1). Catalysed by ribose-phosphate pyrophosphokinase: EHF33_13705.
  D-Ribose 5-phosphate + D-Glyceraldehyde 3-phosphate + L-Glutamine <=> Pyridoxal phosphate. D-Ribose 5-phosphate + D-Glyceraldehyde 3-phosphate + L-Glutamine <=> Pyridoxal phosphate + L-Glutamate + 3 H2O + Orthophosphate (R10089, EC 4.3.3.6). Catalysed by pyridoxal 5'-phosphate synthase pdxS subunit: pdxS (EHF33_04130); pyridoxal 5'-phosphate synthase pdxT subunit: pdxT (EHF33_04135).
  2-Oxoadipate <=> Glutaryl-CoA. 2-Oxoadipate + CoA + NAD+ <=> Glutaryl-CoA + CO2 + NADH + H+ (R01933, EC 1.2.1.-). Catalysed by dihydrolipoyl dehydrogenase: lpdA; 2-oxoglutarate dehydrogenase E2 component (dihydrolipoamide succinyltransferase): odhB.
  Malonyl-[acyl-carrier protein] + Hexadecanoyl-[acp] <=> 3-Oxostearoyl-[acp]. Hexadecanoyl-[acp] + Malonyl-[acyl-carrier protein] <=> 3-Oxostearoyl-[acp] + Acyl-carrier protein + CO2 (R07762, EC 2.3.1.179). Catalysed by 3-oxoacyl-[acyl-carrier-protein] synthase II: fabF.
  3-Oxostearoyl-[acp] <=> (3R)-3-Hydroxyoctadecanoyl-[acyl-carrier protein]. 3-Oxostearoyl-[acp] + NADPH + H+ <=> (3R)-3-Hydroxyoctadecanoyl-[acyl-carrier protein] + NADP+ (R07763, EC 1.1.1.100). Catalysed by 3-oxoacyl-[acyl-carrier protein] reductase: fabG, EHF33_11275, EHF33_15240, EHF33_17720, EHF33_18420.
  (3R)-3-Hydroxyoctadecanoyl-[acyl-carrier protein] <=> (2E)-Octadecenoyl-[acp]. (3R)-3-Hydroxyoctadecanoyl-[acyl-carrier protein] <=> (2E)-Octadecenoyl-[acp] + H2O (R07764, EC 2.3.1.-, 4.2.1.-). Catalysed by 3-hydroxyacyl-[acyl-carrier-protein] dehydratase: fabZ.
  (2E)-Octadecenoyl-[acp] <=> Octadecanoyl-[acyl-carrier protein]. (2E)-Octadecenoyl-[acp] + NADH + H+ <=> Octadecanoyl-[acyl-carrier protein] + NAD+ (R07765, EC 1.3.1.9). Catalysed by enoyl-[acyl-carrier protein] reductase I: EHF33_09820.
  CoA <=> Acyl-carrier protein. CoA + Apo-[acyl-carrier protein] <=> Adenosine 3',5'-bisphosphate + Acyl-carrier protein (R01625, EC 2.7.8.7). Catalysed by holo-[acyl-carrier protein] synthase: EHF33_12085.
  Hexadecanoyl-[acp] <=> Hexadecenoyl-[acyl-carrier protein]. Hexadecanoyl-[acp] + 2 Reduced ferredoxin + Oxygen + 2 H+ <=> Hexadecenoyl-[acyl-carrier protein] + 2 Oxidized ferredoxin + 2 H2O (R08161, EC 1.14.19.2). Catalysed by acyl-[acyl-carrier protein] desaturase: EHF33_09070.
  Acetoacetyl-CoA <=> Acetoacetate. Succinyl-CoA + Acetoacetate <=> Succinate + Acetoacetyl-CoA (R00410, EC 2.8.3.5). Catalysed by 3-oxoacid CoA-transferase subunit A: EHF33_11105; 3-oxoacid CoA-transferase subunit B: EHF33_11100.
  3-Oxopropanoate <=> beta-Alanine. beta-Alanine + 2-Oxoglutarate <=> 3-Oxopropanoate + L-Glutamate (R00908, EC 2.6.1.19, 2.6.1.55). Catalysed by 4-aminobutyrate aminotransferase / (S)-3-amino-2-methylpropionate transaminase / 5-aminovalerate transaminase: gabT; taurine---2-oxoglutarate transaminase: EHF33_16925.
  Propanoyl-CoA <=> Propanoyl phosphate. Propanoyl-CoA + Orthophosphate <=> Propanoyl phosphate + CoA (R00921, EC 2.3.1.8). Catalysed by phosphate acetyltransferase: EHF33_01605.
  Propanoyl-CoA <=> 2-Methylacetoacetyl-CoA. Propanoyl-CoA + Acetyl-CoA <=> CoA + 2-Methylacetoacetyl-CoA (R00927, EC 2.3.1.16). Catalysed by acetyl-CoA acyltransferase: EHF33_09515, EHF33_11930.
  Propanoyl-CoA <=> Enzyme N6-(S-propyldihydrolipoyl)lysine. Propanoyl-CoA + Enzyme N6-(dihydrolipoyl)lysine <=> CoA + Enzyme N6-(S-propyldihydrolipoyl)lysine (R10998, EC 2.3.1.168). Catalysed by 2-oxoisovalerate dehydrogenase E2 component (dihydrolipoyl transacylase): EHF33_17365.
  2,5-Dichloro-4-oxohex-2-enedioate <=> 2,5-Dichloro-carboxymethylenebut-2-en-4-olide. 2,5-Dichloro-carboxymethylenebut-2-en-4-olide + H2O <=> 2,5-Dichloro-4-oxohex-2-enedioate (R06835, EC 3.1.1.45). Catalysed by carboxymethylenebutenolidase: EHF33_11760.
  L-Glutamate <=> L-Glutamine. L-Glutamine + H2O <=> L-Glutamate + Ammonia (R00256, EC 3.5.1.2, 6.3.5.5). Catalysed by carbamoyl-phosphate synthase large subunit: EHF33_00760; carbamoyl-phosphate synthase small subunit: carA; phosphoribosylformylglycinamidine synthase subunit PurQ / glutaminase: purQ.
  L-Glutamate <=> D-Glutamate (R00260, EC 5.1.1.3). Catalysed by glutamate racemase: murI (EHF33_01430).
  2-Oxoglutarate <=> L-Glutamate. 2 L-Glutamate + NADP+ <=> L-Glutamine + 2-Oxoglutarate + NADPH + H+ (R00114, EC 1.4.1.13). Catalysed by glutamate synthase (NADPH) large chain: EHF33_17520; glutamate synthase (NADPH) small chain: EHF33_17525.
  L-Glutamate <=> (S)-1-Pyrroline-5-carboxylate. (S)-1-Pyrroline-5-carboxylate + NAD+ + 2 H2O <=> L-Glutamate + NADH + H+ (R00707, EC 1.2.1.88). Catalysed by 1-pyrroline-5-carboxylate dehydrogenase: pruA.
  2-Oxoglutarate <=> L-Glutamate. L-Glutamate + NAD+ + H2O <=> 2-Oxoglutarate + Ammonia + NADH + H+ (R00243, EC 1.4.1.3). Catalysed by glutamate dehydrogenase (NAD(P)+): EHF33_01575, EHF33_01580.
  Glyoxylate <=> 2-Hydroxy-3-oxopropanoate. 2 Glyoxylate <=> 2-Hydroxy-3-oxopropanoate + CO2 (R00013, EC 4.1.1.47). Catalysed by tartronate-semialdehyde synthase: gcl (EHF33_17920).
  (4R)-4-Hydroxy-2-oxoglutarate <=> L-erythro-4-Hydroxyglutamate. L-erythro-4-Hydroxyglutamate + 2-Oxoglutarate <=> (4R)-4-Hydroxy-2-oxoglutarate + L-Glutamate (R05052, EC 2.6.1.1). Catalysed by aspartate aminotransferase: EHF33_04780.
  L-erythro-4-Hydroxyglutamate <=> L-1-Pyrroline-3-hydroxy-5-carboxylate. L-1-Pyrroline-3-hydroxy-5-carboxylate + NAD+ + 2 H2O <=> L-erythro-4-Hydroxyglutamate + NADH + H+ (R04444, EC 1.2.1.88). Catalysed by 1-pyrroline-5-carboxylate dehydrogenase: pruA.
  L-erythro-4-Hydroxyglutamate <=> L-1-Pyrroline-3-hydroxy-5-carboxylate. L-1-Pyrroline-3-hydroxy-5-carboxylate + NADP+ + 2 H2O <=> L-erythro-4-Hydroxyglutamate + NADPH + H+ (R04445, EC 1.2.1.88). Catalysed by 1-pyrroline-5-carboxylate dehydrogenase: pruA.
  L-erythro-4-Hydroxyglutamate <=> L-4-Hydroxyglutamate semialdehyde. L-erythro-4-Hydroxyglutamate + NADH + H+ <=> L-4-Hydroxyglutamate semialdehyde + NAD+ + H2O (R05051, EC 1.2.1.88). Catalysed by 1-pyrroline-5-carboxylate dehydrogenase: pruA.
  Glyoxylate <=> Glycolate. Glycolate + Acceptor <=> Glyoxylate + Reduced acceptor (R00476, EC 1.1.99.14). Catalysed by glycolate dehydrogenase FAD-linked subunit: EHF33_12385; glycolate dehydrogenase iron-sulfur subunit: EHF33_12390.
  L-Serine + Glyoxylate <=> Glycine + Hydroxypyruvate. L-Serine + Pyruvate <=> Hydroxypyruvate + L-Alanine (R00585, EC 2.6.1.51). Catalysed by alanine-glyoxylate transaminase / serine-glyoxylate transaminase / serine-pyruvate transaminase: EHF33_02805.
  Pyridoxine <=> Pyridoxine phosphate. ATP + Pyridoxine <=> ADP + Pyridoxine phosphate (R01909, EC 2.7.1.35). Catalysed by pyridoxine kinase: pdxY (EHF33_09295).
  Hydroxypyruvate <=> 2-Hydroxy-3-oxopropanoate (R01394, EC 5.3.1.22). Catalysed by hydroxypyruvate isomerase: EHF33_17915.
  Glycine <=> L-Threonine. L-Threonine <=> Glycine + Acetaldehyde (R00751, EC 4.1.2.48). Catalysed by threonine aldolase: EHF33_11110.
  alpha-Aminopropiononitrile <=> Alanine. alpha-Aminopropiononitrile + 2 H2O <=> Alanine + Ammonia (R03542, EC 3.5.5.1). Catalysed by nitrilase: EHF33_01315.
  gamma-Amino-gamma-cyanobutanoate <=> Glutamate. gamma-Amino-gamma-cyanobutanoate + 2 H2O <=> Glutamate + Ammonia (R01887, EC 3.5.5.1). Catalysed by nitrilase: EHF33_01315.
  Acetate <=> Acetyl adenylate. ATP + Acetate <=> Diphosphate + Acetyl adenylate (R00316, EC 6.2.1.1). Catalysed by acetyl-CoA synthetase: acs, EHF33_13490.
  Acetyl adenylate <=> Acetyl-CoA. Acetyl adenylate + CoA <=> AMP + Acetyl-CoA (R00236, EC 6.2.1.1). Catalysed by acetyl-CoA synthetase: acs, EHF33_13490.
  Pyruvate <=> (R)-Lactate. (R)-Lactate + 2 Ferricytochrome c <=> Pyruvate + 2 Ferrocytochrome c + 2 H+ (R00197, EC 1.1.2.4). Catalysed by D-lactate dehydrogenase (cytochrome): EHF33_16215.
  Acetyl phosphate <=> Acetate. Acetyl phosphate + H2O <=> Acetate + Orthophosphate (R00317, EC 3.6.1.7). Catalysed by acylphosphatase: EHF33_02860.
  Pyruvate <=> Acetyl-CoA. Pyruvate + CoA + NAD+ <=> Acetyl-CoA + CO2 + NADH + H+ (R00209, EC 1.2.1.104). Catalysed by pyruvate dehydrogenase E1 component subunit alpha: pdhA (EHF33_17380); pyruvate dehydrogenase E1 component subunit beta: EHF33_17375; pyruvate dehydrogenase E1 component: aceE (EHF33_02015); dihydrolipoyl dehydrogenase: lpdA; pyruvate dehydrogenase E2 component (dihydrolipoyllysine-residue acetyltransferase): aceF (EHF33_02010).
  Pyruvate <=> (S)-Lactate. (S)-Lactate + NAD+ <=> Pyruvate + NADH + H+ (R00703, EC 1.1.1.27). Catalysed by L-lactate dehydrogenase: EHF33_15210.
  Pyruvate <=> L-Cysteine. L-Cysteine + H2O <=> Hydrogen sulfide + Pyruvate + Ammonia (R00782, EC 4.4.1.13). Catalysed by cysteine-S-conjugate beta-lyase: EHF33_13180.
  L-Cystine <=> Thiocysteine. L-Cystine + H2O <=> Pyruvate + Ammonia + Thiocysteine (R02408, EC 4.4.1.13). Catalysed by cysteine-S-conjugate beta-lyase: EHF33_13180.
  L-Cysteate <=> 3-Sulfopyruvate. L-Cysteate + 2-Oxoglutarate <=> 3-Sulfopyruvate + L-Glutamate (R02433, EC 2.6.1.1). Catalysed by aspartate aminotransferase: EHF33_04780.
  D-Alanine <=> D-Alanyl-D-alanine. ATP + 2 D-Alanine <=> ADP + Orthophosphate + D-Alanyl-D-alanine (R01150, EC 6.3.2.4). Catalysed by D-alanine-D-alanine ligase: EHF33_05600.
  Pyruvate <=> Mercaptopyruvate. Mercaptopyruvate + Thioredoxin <=> Hydrogen sulfide + Pyruvate + Thioredoxin disulfide (R03105, EC 2.8.1.2). Catalysed by thiosulfate/3-mercaptopyruvate sulfurtransferase: EHF33_09700, EHF33_13325, EHF33_15105.
  L-Cysteine <=> D-Cysteine (R00903, EC 5.1.1.10). Catalysed by amino-acid racemase: EHF33_00365.
  3-Sulfinylpyruvate <=> 3-Sulfino-L-alanine. 3-Sulfino-L-alanine + 2-Oxoglutarate <=> 3-Sulfinylpyruvate + L-Glutamate (R02619, EC 2.6.1.1). Catalysed by aspartate aminotransferase: EHF33_04780.
  L-Cysteine + [Enzyme]-cysteine <=> [Enzyme]-S-sulfanylcysteine. [Enzyme]-cysteine + L-Cysteine <=> [Enzyme]-S-sulfanylcysteine + L-Alanine (R07460, EC 2.8.1.7). Catalysed by cysteine desulfurase: EHF33_02605.
  Taurine <=> Sulfoacetaldehyde. Taurine + 2-Oxoglutarate <=> Sulfoacetaldehyde + L-Glutamate (R01684, EC 2.6.1.55). Catalysed by taurine---2-oxoglutarate transaminase: EHF33_16925.
  Mercaptopyruvate <=> L-Cysteine. L-Cysteine + 2-Oxoglutarate <=> Mercaptopyruvate + Glutamate (R00896, EC 2.6.1.1). Catalysed by aspartate aminotransferase: EHF33_04780.
  Phosphoenolpyruvate <=> Pyruvate. Nucleoside triphosphate + Pyruvate <=> NDP + Phosphoenolpyruvate (R02320, EC 2.7.1.40). Catalysed by pyruvate kinase: pyk.
  2-Oxoglutarate <=> Succinyl-CoA. 2-Oxoglutarate + CoA + NAD+ <=> Succinyl-CoA + CO2 + NADH + H+ (R08549, EC 1.2.1.105). Catalysed by 2-oxoglutarate dehydrogenase E1 component: EHF33_08390; dihydrolipoyl dehydrogenase: lpdA; 2-oxoglutarate dehydrogenase E2 component (dihydrolipoamide succinyltransferase): odhB.
  D-Glutamate <=> D-Glutamine. D-Glutamine + H2O <=> D-Glutamate + Ammonia (R01579, EC 3.5.1.2). Catalysed by phosphoribosylformylglycinamidine synthase subunit PurQ / glutaminase: purQ.
  L-Glutamine <=> D-Glutamine (R00579, EC 5.1.1.10). Catalysed by amino-acid racemase: EHF33_00365.
  Succinate semialdehyde <=> 2,4-Dihydroxyhept-2-enedioate. Succinate semialdehyde + Pyruvate <=> 2,4-Dihydroxyhept-2-enedioate (R01647, EC 4.1.2.52). Catalysed by 4-hydroxy-2-oxoheptanedioate aldolase: hpaI (EHF33_17510).
  2-Hydroxy-6-oxoocta-2,4,7-trienoate <=> 3-Vinylcatechol. 3-Vinylcatechol + Oxygen <=> 2-Hydroxy-6-oxoocta-2,4,7-trienoate (R05404, EC 1.13.11.2). Catalysed by catechol 2,3-dioxygenase: EHF33_00550.
  2-Methylpropanoyl-CoA <=> 2-Methylprop-2-enoyl-CoA. 2-Methylpropanoyl-CoA + Acceptor <=> 2-Methylprop-2-enoyl-CoA + Reduced acceptor (R02661, EC 1.3.8.7). Catalysed by acyl-CoA dehydrogenase: EHF33_12220, EHF33_17050.
  (S)-Methylmalonate semialdehyde <=> Propanoyl-CoA. (S)-Methylmalonate semialdehyde + CoA + NAD+ <=> Propanoyl-CoA + CO2 + NADH + H+ (R00935, EC 1.2.1.27). Catalysed by malonate-semialdehyde dehydrogenase (acetylating) / methylmalonate-semialdehyde dehydrogenase: EHF33_16930.
  (S)-Methylmalonate semialdehyde <=> L-3-Aminoisobutanoate. L-3-Aminoisobutanoate + 2-Oxoglutarate <=> (S)-Methylmalonate semialdehyde + L-Glutamate (R04188, EC 2.6.1.22). Catalysed by 4-aminobutyrate aminotransferase / (S)-3-amino-2-methylpropionate transaminase / 5-aminovalerate transaminase: gabT.
  2-Methylpropanoyl-CoA <=> [Dihydrolipoyllysine-residue (2-methylpropanoyl)transferase] S-(2-methylpropanoyl)dihydrolipoyllysine. 2-Methylpropanoyl-CoA + Enzyme N6-(dihydrolipoyl)lysine <=> CoA + [Dihydrolipoyllysine-residue (2-methylpropanoyl)transferase] S-(2-methylpropanoyl)dihydrolipoyllysine (R02662, EC 2.3.1.168). Catalysed by 2-oxoisovalerate dehydrogenase E2 component (dihydrolipoyl transacylase): EHF33_17365.
  2-Phenylacetamide <=> Phenylacetic acid. 2-Phenylacetamide + H2O <=> Phenylacetic acid + Ammonia (R02540, EC 3.5.1.4). Catalysed by amidase: EHF33_05330, EHF33_08405.
  4-Hydroxyphenylacetate <=> 3,4-Dihydroxyphenylacetate. 4-Hydroxyphenylacetate + Oxygen + NADH + H+ <=> 3,4-Dihydroxyphenylacetate + NAD+ + H2O (R02698, EC 1.14.14.9). Catalysed by 4-hydroxyphenylacetate 3-monooxygenase: hpaB (EHF33_17480).
  Mandelonitrile <=> Prunasin. Prunasin + H2O <=> Mandelonitrile + D-Glucose (R02558, EC 3.2.1.21). Catalysed by beta-glucosidase: EHF33_17620, EHF33_18260; beta-glucosidase: EHF33_18265.
  Prunasin <=> Amygdalin. Prunasin + D-Glucose <=> Amygdalin + H2O (R02985, EC 3.2.1.21). Catalysed by beta-glucosidase: EHF33_17620, EHF33_18260; beta-glucosidase: EHF33_18265.
  Quercetin <=> Isoquercitrin. Isoquercitrin + H2O <=> Quercetin + beta-D-Glucose (R13065, EC 3.2.1.21). Catalysed by beta-glucosidase: EHF33_17620, EHF33_18260; beta-glucosidase: EHF33_18265.
  Itaconate <=> Itaconyl-CoA. ATP + Itaconate + CoA <=> ADP + Orthophosphate + Itaconyl-CoA (R02404, EC 6.2.1.5). Catalysed by succinyl-CoA synthetase alpha subunit: sucD; succinyl-CoA synthetase beta subunit: EHF33_00645.
  Glycerone phosphate <=> Methylglyoxal. Glycerone phosphate <=> Methylglyoxal + Orthophosphate (R01016, EC 4.2.3.3). Catalysed by methylglyoxal synthase: mgsA (EHF33_06030).
  2-Deoxy-5-keto-D-gluconic acid 6-phosphate <=> 2-Deoxy-5-keto-D-gluconic acid. 2-Deoxy-5-keto-D-gluconic acid + ATP <=> 2-Deoxy-5-keto-D-gluconic acid 6-phosphate + ADP (R05661, EC 2.7.1.92). Catalysed by 5-dehydro-2-deoxygluconokinase: iolC (EHF33_18520).
  D-Ribulose <=> Ribitol. Ribitol + NAD+ <=> D-Ribulose + NADH + H+ (R01895, EC 1.1.1.56). Catalysed by ribitol 2-dehydrogenase: EHF33_15415.
  GTP <=> Guanosine 3'-diphosphate 5'-triphosphate. ATP + GTP <=> AMP + Guanosine 3'-diphosphate 5'-triphosphate (R00429, EC 2.7.6.5). Catalysed by GTP diphosphokinase / guanosine-3',5'-bis(diphosphate) 3'-diphosphatase: EHF33_06925.
  Guanosine 3'-diphosphate 5'-triphosphate <=> Guanosine 3',5'-bis(diphosphate). Guanosine 3'-diphosphate 5'-triphosphate + H2O <=> Guanosine 3',5'-bis(diphosphate) + Orthophosphate (R03409, EC 3.6.1.11, 3.6.1.40). Catalysed by exopolyphosphatase / guanosine-5'-triphosphate,3'-diphosphate pyrophosphatase: EHF33_11085.
  Guanosine 3',5'-bis(diphosphate) <=> GDP. Guanosine 3',5'-bis(diphosphate) + H2O <=> GDP + Diphosphate (R00336, EC 3.1.7.2). Catalysed by GTP diphosphokinase / guanosine-3',5'-bis(diphosphate) 3'-diphosphatase: EHF33_06925.
  GDP <=> GTP. GTP + Pyruvate <=> GDP + Phosphoenolpyruvate (R00430, EC 2.7.1.40). Catalysed by pyruvate kinase: pyk.
  Guanine <=> GMP. GMP + Diphosphate <=> Guanine + 5-Phospho-alpha-D-ribose 1-diphosphate (R01229, EC 2.4.2.22, 2.4.2.8). Catalysed by hypoxanthine phosphoribosyltransferase: hpt (EHF33_05745); xanthine phosphoribosyltransferase: xpt (EHF33_12540).
  Xanthine <=> Xanthosine 5'-phosphate. Xanthosine 5'-phosphate + Diphosphate <=> Xanthine + 5-Phospho-alpha-D-ribose 1-diphosphate (R02142, EC 2.4.2.22, 2.4.2.8). Catalysed by hypoxanthine phosphoribosyltransferase: hpt; xanthine phosphoribosyltransferase: xpt.
  Xanthosine 5'-phosphate <=> Xanthosine. Xanthosine 5'-phosphate + H2O <=> Xanthosine + Orthophosphate (R02719, EC 3.1.3.5). Catalysed by 5'-nucleotidase: EHF33_06915; 5'/3'-nucleotidase: surE.
  Xanthosine <=> Xanthine. Xanthosine + Orthophosphate <=> Xanthine + alpha-D-Ribose 1-phosphate (R02297, EC 2.4.2.1). Catalysed by purine-nucleoside phosphorylase: deoD.
  dGTP <=> dGMP. dGTP + H2O <=> dGMP + Diphosphate (R01855, EC 3.6.1.-). Catalysed by XTP/dITP diphosphohydrolase: rdgB (EHF33_04225).
  dGTP <=> Deoxyguanosine. dGTP + H2O <=> Deoxyguanosine + Triphosphate (R01856, EC 3.1.5.1). Catalysed by dGTPase: dgt (EHF33_04850).
  Deoxyguanosine <=> dGMP. dGMP + H2O <=> Deoxyguanosine + Orthophosphate (R01968, EC 3.1.3.5). Catalysed by 5'-nucleotidase: EHF33_06915; 5'/3'-nucleotidase: surE.
  Deoxyguanosine <=> Guanine. Deoxyguanosine + Orthophosphate <=> Guanine + 2-Deoxy-D-ribose 1-phosphate (R01969, EC 2.4.2.1). Catalysed by purine-nucleoside phosphorylase: deoD.
  Tetrahydrofolate <=> 10-Formyltetrahydrofolate. 10-Formyltetrahydrofolate + H2O <=> Formate + Tetrahydrofolate (R00944, EC 3.5.1.10). Catalysed by formyltetrahydrofolate deformylase: purU (EHF33_06725).
